One subsystem of Phenylobacterium-zucineum (paromita98/RECONSTRUCTION-OF-GENOME-SCALE-METABOLIC-MODEL), a genome-scale metabolic model of Phenylobacterium zucineum: 3 reactions and 1 gene.

1. Formate:tetrahydrofolate ligase (ADP-forming), EC 6.3.4.3
   ATP + Formate + Tetrahydrofolate -> ADP + Phosphate + 10-Formyltetrahydrofolate  (cytosol)

2. 5,10-Methenyltetrahydrofolate 5-hydrolase(decyclizing), EC 3.5.4.9
   H2O + 5-10-Methenyltetrahydrofolate <-> H+ + 10-Formyltetrahydrofolate  (cytosol)
   Genes: NC_011144_1_2278064_2277186

3. 5,10-methylenetetrahydrofolate:NADP+ oxidoreductase, EC 1.5.1.5
   NADP + 5-10-Methylenetetrahydrofolate <-> NADPH + 5-10-Methenyltetrahydrofolate  (cytosol)
   Genes: NC_011144_1_2278064_2277186

Subsystem: formate assimilation into 5,10-methylenetetrahydrofolate